AGORA2 Helicobacter pylori HP250ASii: Pyrimidine catabolism
Organism: Helicobacter pylori HP250ASii
11 reactions and 6 genes.
Reactions are grouped by the subsystem they have in other AGORA2 strains.

reaction | equation | compartment | EC | gene rule | PMID
ATP:2-deoxy-5-hydroxymethylcytidine-5-diphosphate phosphotransferase | 2-Deoxy-5-hydroxymethylcytidine-5-diphosphate + ATP <-> 2-Deoxy-5-hydroxymethylcytidine-5-triphosphate + ADP | cytoplasm | - | WP_000813752.1 | -
DUTP Diphosphatase | dUTP + Water -> dUMP + proton + Diphosphate | cytoplasm | 3.6.1.-, 3.6.1.23, 3.6.1.9 | HMPREF1442_RS06550 | -
5-Nucleotidase (dUMP) | dUMP + Water -> Deoxyuridine + hydrogenphosphate | cytoplasm | 3.1.3.5, 3.1.3.89 | WP_001950188.1 or HMPREF1442_RS09790 | -
5-Nucleotidase (UMP) | Water + UMP -> hydrogenphosphate + Uridine | cytoplasm | 3.1.3.5 | WP_001950188.1 | -
5-Nucleotidase (dCMP) | dCMP + Water -> Deoxycytidine + hydrogenphosphate | cytoplasm | 3.1.3.5, 3.1.3.89 | WP_001950188.1 | -
Deoxycytidine Deaminase | Deoxycytidine + Water + proton -> Deoxyuridine + Ammonium | cytoplasm | 3.5.4.5 | HMPREF1442_RS05145 | -
5-Nucleotidase (CMP) | CMP + Water -> Cytidine + hydrogenphosphate | cytoplasm | 3.1.3.5, 3.1.3.91 | WP_001950188.1 | -
Cytidine Deaminase | Cytidine + Water + proton -> Ammonium + Uridine | cytoplasm | 3.5.4.5 | HMPREF1442_RS05145 | -
5-Nucleotidase (dTMP) | dTMP + Water -> hydrogenphosphate + Thymidine | cytoplasm | 3.1.3.35, 3.1.3.5, 3.1.3.89 | WP_001950188.1 | -
5, 6-Dihydrouracil:NAD+ Oxidoreductase | 5,6-dihydrouracil + Nicotinamide adenine dinucleotide -> proton + Nicotinamide adenine dinucleotide - reduced + uracil | cytoplasm | 1.3.1.1 | WP_001950281.1 | -
5, 6-Dihydrothymine:NAD+ Oxidoreductase | proton + Nicotinamide adenine dinucleotide - reduced + Thymine -> 5,6-dihydrothymine + Nicotinamide adenine dinucleotide | cytoplasm | 1.3.1.1 | WP_001950281.1 | -

Genes: WP_000813752.1, HMPREF1442_RS05145, HMPREF1442_RS06550, WP_001950188.1, HMPREF1442_RS09790, WP_001950281.1